One subsystem of Campylobacter_jejuni_subsp._jejuni_NCTC_11168_SEED_model (yw595/SEED), a genome-scale metabolic model of Campylobacter jejuni subsp. jejuni NCTC 11168 = ATCC 700819: 9 reactions and 8 genes.

1. 5-Aminolevulinate hydro-lyase(adding 5-aminolevulinate and, EC 4.2.1.24
   2 5-Aminolevulinate → 2 H2O + H+ + Porphobilinogen  (cytosol)
   Genes: peg.923

2. Porphobilinogen ammonia-lyase (polymerizing), EC 4.3.1.8
   H2O + 4 Porphobilinogen → 4 NH3 + Hydroxymethylbilane  (cytosol)
   Genes: peg.507

3. Hydroxymethylbilane hydro-lyase(cyclizing), EC 4.2.1.75
   Hydroxymethylbilane ⇌ H2O + UroporphyrinogenIII  (cytosol)
   Genes: peg.1006

4. Uroporphyrinogen-III carboxy-lyase, EC 4.1.1.37
   4 H+ + UroporphyrinogenIII ⇌ 4 CO2 + CoproporphyrinogenIII  (cytosol)
   Genes: peg.1168

5. coproporphyrinogen-III:S-adenosyl-L-methionine, EC 1.3.99.22
   2 S-Adenosyl-L-methionine + CoproporphyrinogenIII ⇌ 2 CO2 + 2 L-Methionine + ProtoporphyrinogenIX + 2 5'-Deoxyadenosine  (cytosol)
   Genes: peg.920

6. Uroporphyrinogen I carboxy-lyase, EC 4.1.1.37
   4 H+ + UroporphyrinogenI ⇌ 4 CO2 + CoproporphyrinogenI  (cytosol)
   Genes: peg.1168

7. L-glutamate-semialdehyde: NADP+, EC 1.2.1.70
   NADPH + H+ + L-Glutamyl-tRNA-Glu ⇌ NADP + L-Glutamate1-semialdehyde + tRNA-Glu  (cytosol)
   Genes: peg.504

8. (S)-4-Amino-5-oxopentanoate 4,5-aminomutase, EC 5.4.3.8
   5-Aminolevulinate ⇌ L-Glutamate1-semialdehyde  (cytosol)
   Genes: peg.792

9. Protoporphyrin ferro-lyase, EC 4.99.1.1
   Protoporphyrin + Fe2+ ⇌ Heme + 2 H+  (cytosol)
   Genes: peg.466

Genes: peg.923, peg.1006, peg.1168, peg.507, peg.504, peg.466, peg.920, peg.792

Subsystem: Heme and Siroheme Biosynthesis